Reactions with no subsystem in an organism or community that the file does not name (part 8 of 106)
Subsystem of modelKMX_Glucoseoxidase (edkerk/pcSecYeastSpecies), a genome-scale metabolic model of an organism or community that the file does not name. It holds 17130 reactions and 738 genes.

1516. deamido-NAD+:ammonia ligase (AMP-forming)
   ATP + ammonium + deamido-NAD(+) -> 4 H+ + AMP + diphosphate + NAD  (cytoplasm)
   Genes: KLMA_50347

1517. Deamido-NAD+:L-glutamine amido-ligase (AMP-forming)
   ATP + H2O + L-glutamine + deamido-NAD(+) -> 4 H+ + AMP + diphosphate + NAD + L-glutamate  (cytoplasm)
   Genes: KLMA_50347

1518. ATP[c]+L-glutamate[c]+THF[c]<=>ADP[c]+phosphate[c]+tetrahydrofolyl-[Glu](n)[c]
   ATP + THF + L-glutamate -> ADP + phosphate + tetrahydrofolyl-[Glu](n)  (cytoplasm)
   Genes: KLMA_30111

1519. ATP[c]+L-glutamate[c]+THF[c]<=>ADP[c]+phosphate[c]+tetrahydrofolyl-[Glu](n)[c]
   ADP + phosphate + tetrahydrofolyl-[Glu](n) -> ATP + THF + L-glutamate  (cytoplasm)
   Genes: KLMA_30111

1520. ATP[c]+L-glutamate[c]+THF[c]<=>ADP[c]+phosphate[c]+tetrahydrofolyl-[Glu](n)[c]
   ATP + THF + L-glutamate -> ADP + phosphate + tetrahydrofolyl-[Glu](n)  (cytoplasm)
   Genes: KLMA_20202

1521. ATP[c]+L-glutamate[c]+THF[c]<=>ADP[c]+phosphate[c]+tetrahydrofolyl-[Glu](n)[c]
   ADP + phosphate + tetrahydrofolyl-[Glu](n) -> ATP + THF + L-glutamate  (cytoplasm)
   Genes: KLMA_20202

1522. L-tyrosine:2-oxoglutarate aminotransferase
   L-glutamate + 3-(4-hydroxyphenyl)pyruvate -> 2-oxoglutarate + L-tyrosine  (cytoplasm)
   Genes: KLMA_40083

1523. beta-alanine:2-oxoglutarate aminotransferase
   H+ + 2-oxoglutarate + beta-alanine -> L-glutamate + 3-oxopropanoate  (cytoplasm)
   Genes: KLMA_40198

1524. L-tyrosine:2-oxoglutarate aminotransferase
   L-glutamate + 3-(4-hydroxyphenyl)pyruvate -> 2-oxoglutarate + L-tyrosine  (cytoplasm)
   Genes: KLMA_20259

1525. Taurine, 2-oxoglutarate:O2 oxidoreductase (sulphite-forming)
   2-oxoglutarate + oxygen + taurine -> CO2 + succinate + sulphite + aminoacetaldehyde  (cytoplasm)
   Genes: KLMA_60176

1526. hydrogen-sulfide:NADP+ oxidoreductase
   3 H+ + 3 NADPH + sulphite -> 3 H2O + 3 NADP(+) + hydrogen sulfide  (cytoplasm)
   Genes: KLMA_50471 and KLMA_40494

1527. O3-acetyl-L-serine:hydrogen-sulfide 2-amino-2-carboxyethyltransferase;
   hydrogen sulfide + O-acetyl-L-serine -> acetate + L-cysteine  (cytoplasm)
   Genes: KLMA_40047

1528. O3-acetyl-L-serine:hydrogen-sulfide 2-amino-2-carboxyethyltransferase;
   hydrogen sulfide + O-acetyl-L-serine -> acetate + L-cysteine  (cytoplasm)
   Genes: KLMA_10677

1529. O3-acetyl-L-serine:hydrogen-sulfide 2-amino-2-carboxyethyltransferase;
   hydrogen sulfide + O-acetyl-L-serine -> acetate + L-cysteine  (cytoplasm)
   Genes: KLMA_50076

1530. O-acetyl-L-homoserine:hydrogen sulfide S-(3-amino-3-carboxypropyl)transferase;
   hydrogen sulfide + O-acetyl-L-homoserine -> acetate + L-homocysteine  (cytoplasm)
   Genes: KLMA_10677

1531. S-Adenosyl-L-methionine:L-homocysteine S-methyltransferase
   L-homocysteine + S-adenosyl-L-methionine -> H+ + S-adenosyl-L-homocysteine + L-methionine  (cytoplasm)
   Genes: KLMA_80050

1532. L-methionine:oxidized-thioredoxin S-oxidoreductase
   H2O + TRX1 disulphide + L-methionine -> TRX1 + L-methionine S-oxide  (cytoplasm)
   Genes: KLMA_40301

1533. adenosine 3',5'-bisphosphate,sulphite:oxidized-thioredoxin oxidoreductase (3'-phosphoadenosine-5'-phosphosulfate -forming)
   3-phospho-5-adenylyl sulfate + TRX1 -> H+ + sulphite + adenosine 3',5'-bismonophosphate + TRX1 disulphide  (cytoplasm)
   Genes: KLMA_70271

1534. adenosine 3',5'-bisphosphate,sulphite:oxidized-thioredoxin oxidoreductase (3'-phosphoadenosine-5'-phosphosulfate -forming)
   H+ + sulphite + adenosine 3',5'-bismonophosphate + TRX1 disulphide -> 3-phospho-5-adenylyl sulfate + TRX1  (cytoplasm)
   Genes: KLMA_70271

1535. 3'-Phospho-5'-adenylyl sulfate 3'-phosphohydrolase
   H2O + 3-phospho-5-adenylyl sulfate -> phosphate + 5-adenylyl sulfate  (cytoplasm)
   Genes: KLMA_60279

1536. ATP:adenylylsulfate 3'-phosphotransferase
   ATP + 5-adenylyl sulfate -> H+ + ADP + 3-phospho-5-adenylyl sulfate  (cytoplasm)
   Genes: KLMA_30070

1537. 3'-phosphoadenylyl-sulfate sulfohydrolase;
   H2O + 3-phospho-5-adenylyl sulfate -> 2 H+ + adenosine 3',5'-bismonophosphate + sulphate  (cytoplasm)
   Genes: KLMA_10559

1538. Adenosine 3',5'-bisphosphate 3'-phosphohydrolase
   H2O + adenosine 3',5'-bismonophosphate -> AMP + phosphate  (cytoplasm)
   Genes: KLMA_60279

1539. Estrone 3-sulfate sulfohydrolase
   H+ + estrone + sulphate -> H2O + estrone 3-sulfate  (cytoplasm)
   Genes: KLMA_60006

1540. Estrone 3-sulfate sulfohydrolase
   H2O + estrone 3-sulfate -> H+ + estrone + sulphate  (cytoplasm)
   Genes: KLMA_60006

1541. Estrone 3-sulfate sulfohydrolase
   H+ + estrone + sulphate -> H2O + estrone 3-sulfate  (cytoplasm)
   Genes: KLMA_80180

1542. Estrone 3-sulfate sulfohydrolase
   H2O + estrone 3-sulfate -> H+ + estrone + sulphate  (cytoplasm)
   Genes: KLMA_80180

1543. ATP:sulfate adenylyltransferase
   H+ + ATP + sulphate -> diphosphate + 5-adenylyl sulfate  (cytoplasm)
   Genes: KLMA_80061

1544. APS:ATP adenylyltransferase
   ATP + 5-adenylyl sulfate -> sulphate + P(1),P(4)-bis(5-adenosyl) tetraphosphate  (cytoplasm)
   Genes: KLMA_10035

1545. 2'-Deoxyadenosine 5'-triphosphate:oxydized-thioredoxin 2'-oxidoreductase
   ATP + TRX1 -> H2O + TRX1 disulphide + dATP  (cytoplasm)
   Genes: KLMA_60077

1546. dATP:cytidine 5'-phosphotransferase
   dATP + cytidine -> H+ + CMP + dADP  (cytoplasm)
   Genes: KLMA_50229

1547. ATP:dAMP phosphotransferase
   ADP + dADP -> ATP + dAMP  (cytoplasm)
   Genes: KLMA_20165

1548. ATP:dAMP phosphotransferase
   ATP + dAMP -> ADP + dADP  (cytoplasm)
   Genes: KLMA_20165

1549. ATP:dAMP phosphotransferase
   ADP + dADP -> ATP + dAMP  (cytoplasm)
   Genes: KLMA_30292

1550. ATP:dAMP phosphotransferase
   ATP + dAMP -> ADP + dADP  (cytoplasm)
   Genes: KLMA_30292

1551. ATP:dAMP phosphotransferase
   ADP + dADP -> ATP + dAMP  (cytoplasm)
   Genes: KLMA_50317

1552. ATP:dAMP phosphotransferase
   ATP + dAMP -> ADP + dADP  (cytoplasm)
   Genes: KLMA_50317

1553. 2'-Deoxyadenosine 5'-monophosphate phosphohydrolase
   H2O + dAMP -> phosphate + 2'-deoxyadenosine  (cytoplasm)
   Genes: KLMA_30643

1554. Deoxyadenosine aminohydrolase
   H+ + H2O + 2'-deoxyadenosine -> ammonium + 2'-deoxyinosine  (cytoplasm)
   Genes: KLMA_30705

1555. Deoxyinosine:orthophosphate ribosyltransferase
   phosphate + 2'-deoxyinosine -> hypoxanthine + 2-deoxy-D-ribose 1-phosphate  (cytoplasm)
   Genes: KLMA_70249

1556. Deoxyadenosine aminohydrolase
   H+ + H2O + 2'-deoxyadenosine -> ammonium + 2'-deoxyinosine  (cytoplasm)
   Genes: KLMA_30405

1557. Deoxyadenosine:orthophosphate ribosyltransferase
   phosphate + 2'-deoxyadenosine -> adenine + 2-deoxy-D-ribose 1-phosphate  (cytoplasm)
   Genes: KLMA_70249

1558. 2'-Deoxyadenosine 5'-monophosphate phosphohydrolase
   H2O + dAMP -> phosphate + 2'-deoxyadenosine  (cytoplasm)
   Genes: KLMA_30679

1559. DNA pseudoreaction
   0.90955 dAMP + 0.6206 dGMP + 0.90955 dTMP + 0.6206 dCMP -> DNA  (cytoplasm)

1560. dATP:cytidine 5'-phosphotransferase
   dATP + cytidine -> H+ + CMP + dADP  (cytoplasm)
   Genes: KLMA_60464

1561. dATP:uridine 5'-phosphotransferase
   dATP + uridine -> H+ + dADP + UMP  (cytoplasm)
   Genes: KLMA_50229

1562. dATP:uridine 5'-phosphotransferase
   dATP + uridine -> H+ + dADP + UMP  (cytoplasm)
   Genes: KLMA_60464

1563. NADPH:oxidized-thioredoxin oxidoreductase
   H+ + NADPH + TRX1 disulphide -> NADP(+) + TRX1  (cytoplasm)
   Genes: KLMA_10682 and KLMA_60077

1564. Isocitrate:NADP+ oxidoreductase (decarboxylating)
   NADP(+) + isocitrate -> CO2 + NADPH + 2-oxoglutarate  (cytoplasm)
   Genes: KLMA_30149

1565. L-tyrosine:2-oxoglutarate aminotransferase
   2-oxoglutarate + L-tyrosine -> L-glutamate + 3-(4-hydroxyphenyl)pyruvate  (cytoplasm)
   Genes: KLMA_20153

1566. L-tyrosine:2-oxoglutarate aminotransferase
   L-glutamate + 3-(4-hydroxyphenyl)pyruvate -> 2-oxoglutarate + L-tyrosine  (cytoplasm)
   Genes: KLMA_50151

1567. L-tyrosine:2-oxoglutarate aminotransferase
   2-oxoglutarate + L-tyrosine -> L-glutamate + 3-(4-hydroxyphenyl)pyruvate  (cytoplasm)
   Genes: KLMA_40083

1568. Glu_synthesis
   ATP + L-glutamate + s_1591 -> H+ + AMP + diphosphate + s_0748  (cytoplasm)

1569. r_KLMA_10024_peptide_translation
   167 ATP + 334 H2O + 167 GTP + 10 Val-tRNA(Val) + 6 Ile-tRNA(Ile) + 6 Leu-tRNA(Leu) + 2 Trp-tRNA(Trp) + 2 Met-tRNA(Met) + Tyr-tRNA(Tyr) + 8 Ala-tRNA(Ala) + 4 Asn-tRNA(Asn) + 2 Gln-tRNA(Gln) + 10 Gly-tRNA(Gly) + 4 Lys-tRNA(Lys) + 5 Phe-tRNA(Phe) + 2 Pro-tRNA(Pro) + 5 Ser-tRNA(Ser) + 5 Thr-tRNA(Thr) + 3 Asp-tRNA(Asp) + 6 s_0428 + 2 s_0748 -> 334 H+ + 167 ADP + 334 phosphate + 167 GDP + 10 tRNA(Val), cytoplasmic + 6 tRNA(Ile), cytoplasmic + 6 tRNA(Leu), cytoplasmic + 2 tRNA(Trp), cytoplasmic + 2 tRNA(Met), cytoplasmic + tRNA(Tyr), cytoplasmic + 8 tRNA(Ala), cytoplasmic + 4 tRNA(Asn), cytoplasmic + 2 tRNA(Gln), cytoplasmic + 10 tRNA(Gly), cytoplasmic + 4 tRNA(Lys), cytoplasmic + 5 tRNA(Phe), cytoplasmic + 2 tRNA(Pro), cytoplasmic + 5 tRNA(Ser), cytoplasmic + 5 tRNA(Thr), cytoplasmic + 3 tRNA(Asp), cytoplasmic + KLMA 10024 peptide + 6 s_1583 + 2 s_1591  (cytoplasm)

1570. KLMA_10024 signal peptide recognition
   KLMA 10024 peptide -> KLMA 10024 translocate 1  (cytoplasm)

1571. KLMA_10024 signal peptide recognition
   KLMA 10024 translocate 1 -> KLMA 10024 translocate 2  (cytoplasm)

1572. Biding of KLMA_10024-SRPC-SRC to the translocator SEC61C SRCPC and SRC dissociation
   2 H2O + 2 GTP + KLMA 10024 translocate 2 -> H+ + 2 phosphate + 2 GDP + KLMA 10024 translocate 3  (cytoplasm)

1573. Biding of KLMA_10024-SRPC-SRC to the translocator SEC61C alternative SRCPC and SRC dissociation
   2 H2O + 2 GTP + KLMA 10024 translocate 2 -> H+ + 2 phosphate + 2 GDP + KLMA 10024 translocate 3  (cytoplasm)

1574. L-Aspartate:tRNA(Asp) ligase (AMP-forming)
   ATP + L-aspartate + tRNA(Asp), cytoplasmic -> AMP + diphosphate + Asp-tRNA(Asp)  (cytoplasm)
   Genes: KLMA_10807

1575. r_KLMA_10032_peptide_translation
   851 ATP + 1702 H2O + 851 GTP + 32 Val-tRNA(Val) + 23 Ile-tRNA(Ile) + 47 Leu-tRNA(Leu) + Trp-tRNA(Trp) + 3 Met-tRNA(Met) + 4 Cys-tRNA(Cys) + 14 His-tRNA(His) + 16 Tyr-tRNA(Tyr) + 13 Ala-tRNA(Ala) + 29 Asn-tRNA(Asn) + 15 Gln-tRNA(Gln) + 24 Gly-tRNA(Gly) + 25 Lys-tRNA(Lys) + 31 Phe-tRNA(Phe) + 19 Pro-tRNA(Pro) + 40 Ser-tRNA(Ser) + 20 Thr-tRNA(Thr) + 31 Asp-tRNA(Asp) + 16 s_0428 + 22 s_0748 -> 1702 H+ + 851 ADP + 1702 phosphate + 851 GDP + 32 tRNA(Val), cytoplasmic + 23 tRNA(Ile), cytoplasmic + 47 tRNA(Leu), cytoplasmic + tRNA(Trp), cytoplasmic + 3 tRNA(Met), cytoplasmic + 4 tRNA(Cys), cytoplasmic + 14 tRNA(His), cytoplasmic + 16 tRNA(Tyr), cytoplasmic + 13 tRNA(Ala), cytoplasmic + 29 tRNA(Asn), cytoplasmic + 15 tRNA(Gln), cytoplasmic + 24 tRNA(Gly), cytoplasmic + 25 tRNA(Lys), cytoplasmic + 31 tRNA(Phe), cytoplasmic + 19 tRNA(Pro), cytoplasmic + 40 tRNA(Ser), cytoplasmic + 20 tRNA(Thr), cytoplasmic + 31 tRNA(Asp), cytoplasmic + KLMA 10032 peptide + 16 s_1583 + 22 s_1591  (cytoplasm)

1576. KLMA_10032 signal peptide recognition
   KLMA 10032 peptide -> KLMA 10032 translocate 1  (cytoplasm)

1577. KLMA_10032 signal peptide recognition
   KLMA 10032 translocate 1 -> KLMA 10032 translocate 2  (cytoplasm)

1578. Biding of KLMA_10032-SRPC-SRC to the translocator SEC61C SRCPC and SRC dissociation
   2 H2O + 2 GTP + KLMA 10032 translocate 2 -> H+ + 2 phosphate + 2 GDP + KLMA 10032 translocate 3  (cytoplasm)

1579. Biding of KLMA_10032-SRPC-SRC to the translocator SEC61C alternative SRCPC and SRC dissociation
   2 H2O + 2 GTP + KLMA 10032 translocate 2 -> H+ + 2 phosphate + 2 GDP + KLMA 10032 translocate 3  (cytoplasm)

1580. L-Glutamine:tRNA(Gln) ligase (AMP-forming)
   ATP + L-glutamine + tRNA(Gln), cytoplasmic -> H+ + AMP + diphosphate + Gln-tRNA(Gln)  (cytoplasm)
   Genes: KLMA_40191

1581. r_KLMA_10035_peptide_translation
   657 ATP + 1314 H2O + 657 GTP + 21 Val-tRNA(Val) + 9 Ile-tRNA(Ile) + 40 Leu-tRNA(Leu) + 4 Trp-tRNA(Trp) + 6 Met-tRNA(Met) + 5 Cys-tRNA(Cys) + 9 His-tRNA(His) + 14 Tyr-tRNA(Tyr) + 18 Ala-tRNA(Ala) + 11 Asn-tRNA(Asn) + 11 Gln-tRNA(Gln) + 11 Gly-tRNA(Gly) + 28 Lys-tRNA(Lys) + 12 Phe-tRNA(Phe) + 28 Pro-tRNA(Pro) + 24 Ser-tRNA(Ser) + 20 Thr-tRNA(Thr) + 22 Asp-tRNA(Asp) + 8 s_0428 + 27 s_0748 -> 1314 H+ + 657 ADP + 1314 phosphate + 657 GDP + 21 tRNA(Val), cytoplasmic + 9 tRNA(Ile), cytoplasmic + 40 tRNA(Leu), cytoplasmic + 4 tRNA(Trp), cytoplasmic + 6 tRNA(Met), cytoplasmic + 5 tRNA(Cys), cytoplasmic + 9 tRNA(His), cytoplasmic + 14 tRNA(Tyr), cytoplasmic + 18 tRNA(Ala), cytoplasmic + 11 tRNA(Asn), cytoplasmic + 11 tRNA(Gln), cytoplasmic + 11 tRNA(Gly), cytoplasmic + 28 tRNA(Lys), cytoplasmic + 12 tRNA(Phe), cytoplasmic + 28 tRNA(Pro), cytoplasmic + 24 tRNA(Ser), cytoplasmic + 20 tRNA(Thr), cytoplasmic + 22 tRNA(Asp), cytoplasmic + KLMA 10035 peptide + 8 s_1583 + 27 s_1591  (cytoplasm)

1582. KLMA_10035 folding into c
   KLMA 10035 peptide -> KLMA 10035 folding  (cytoplasm)

1583. r_0445_complex_formation
   KLMA 10035 folding -> r 0445 complex  (cytoplasm)

1584. r_0483_complex_formation
   KLMA 10035 folding -> r 0483 complex  (cytoplasm)

1585. KLMA_10035 Misfolding
   KLMA 10035 folding -> KLMA 10035 misfolding  (cytoplasm)

1586. KLMA_10035 Misfolding
   KLMA 10035 misfolding -> KLMA 10035 subunit  (cytoplasm)

1587. r_KLMA_10035_subunit_degradation
   425 ATP + 425 H2O + KLMA 10035 subunit -> 425 H+ + 425 ADP + 425 phosphate + 11 L-glycine + 24 L-serine + 27 L-glutamate + 11 L-glutamine + 22 L-aspartate + 18 L-alanine + 11 L-asparagine + 8 L-arginine + 20 L-threonine + 5 L-cysteine + 4 L-tryptophan + 6 L-methionine + 40 L-leucine + 21 L-valine + 9 L-isoleucine + 28 L-lysine + 28 L-proline + 9 L-histidine + 12 L-phenylalanine + 14 L-tyrosine  (cytoplasm)

1588. ATP:L-aspartate 4-phosphotransferase
   ATP + L-aspartate -> H+ + ADP + 4-phospho-L-aspartate  (cytoplasm)
   Genes: KLMA_40342

1589. L-Aspartate-4-semialdehyde:NADP+ oxidoreductase (phosphorylating)
   2 H+ + NADPH + 4-phospho-L-aspartate -> NADP(+) + phosphate + L-aspartate 4-semialdehyde  (cytoplasm)
   Genes: KLMA_50503

1590. L-homoserine:NADP+ oxidoreductase
   H+ + NADPH + L-aspartate 4-semialdehyde -> NADP(+) + L-homoserine  (cytoplasm)
   Genes: KLMA_40491

1591. L-Homoserine:NAD+ oxidoreductase
   NAD + L-homoserine -> H+ + NADH + L-aspartate 4-semialdehyde  (cytoplasm)
   Genes: KLMA_40491

1592. Acetyl-CoA:L-homoserine O-acetyltransferase
   acetyl-CoA + L-homoserine -> CoA + O-acetyl-L-homoserine  (cytoplasm)
   Genes: KLMA_10090

1593. O-acetyl-L-homoserine:methanethiol 3-amino-3-carboxypropyltransferase;
   O-acetyl-L-homoserine + methanethiol -> H+ + acetate + L-methionine  (cytoplasm)
   Genes: KLMA_10677

1594. L-Methionine:tRNAMet ligase (AMP-forming)
   ATP + L-methionine + tRNA(Met), cytoplasmic -> AMP + diphosphate + Met-tRNA(Met)  (cytoplasm)
   Genes: KLMA_10483

1595. 10-Formyltetrahydrofolate:L-methionyl-tRNA N-formyltransferase
   10-formyl-THF + Met-tRNA(Met) -> H+ + THF + fMet-tRNA(fMet)  (cytoplasm)
   Genes: KLMA_20043

1596. 5,10-Methylenetetrahydrofolate:glycine hydroxymethyltransferase
   THF + L-serine -> 2 H+ + H2O + 5,10-methylenetetrahydrofolate + L-glycine  (cytoplasm)
   Genes: KLMA_20305

1597. 5-methyltetrahydrofolate:NAD+ oxidoreductase
   H+ + NADH + 5,10-methylenetetrahydrofolate -> NAD + 5-methyltetrahydrofolate  (cytoplasm)
   Genes: KLMA_20276

1598. 5-methyltetrahydrofolate:NAD+ oxidoreductase
   NAD + 5-methyltetrahydrofolate -> H+ + NADH + 5,10-methylenetetrahydrofolate  (cytoplasm)
   Genes: KLMA_60378

1599. 5-methyltetrahydrofolate:NAD+ oxidoreductase
   NAD + 5-methyltetrahydrofolate -> H+ + NADH + 5,10-methylenetetrahydrofolate  (cytoplasm)
   Genes: KLMA_20276

1600. glycine:oxygen oxidoreductase (deaminating);
   H2O + oxygen + L-glycine -> hydrogen peroxide + ammonium + glyoxylate  (cytoplasm)
   Genes: KLMA_10437

1601. glycine:oxygen oxidoreductase (deaminating);
   H2O + oxygen + L-glycine -> hydrogen peroxide + ammonium + glyoxylate  (cytoplasm)
   Genes: KLMA_20774

1602. glycine:oxygen oxidoreductase (deaminating);
   H2O + oxygen + L-glycine -> hydrogen peroxide + ammonium + glyoxylate  (cytoplasm)
   Genes: KLMA_30640

1603. L-threonine acetaldehyde-lyase (glycine-forming)
   acetaldehyde + L-glycine -> L-threonine  (cytoplasm)
   Genes: KLMA_10781

1604. L-threonine acetaldehyde-lyase (glycine-forming)
   L-threonine -> acetaldehyde + L-glycine  (cytoplasm)
   Genes: KLMA_30275

1605. Ethanol:NADP+ oxidoreductase
   H+ + acetaldehyde + NADPH -> NADP(+) + ethanol  (cytoplasm)
   Genes: KLMA_20158

1606. 2,5-diamino-6-(5-phospho-D-ribitylamino)pyrimidin-4(3H)-one:NADP+ 1'-oxidoreductase
   NADP(+) + 2,5-diamino-6-(5-phospho-D-ribitylamino)pyrimidin-4(3H)-one -> H+ + NADPH + 2,5-diamino-4-hydroxy-6-(5-phosphoribosylamino)pyrimidine  (cytoplasm)
   Genes: KLMA_40225

1607. 2,5-diamino-6-(5-phospho-D-ribitylamino)pyrimidin-4(3H)-one:NAD+ 1'-oxidoreductase
   H+ + NADH + 2,5-diamino-4-hydroxy-6-(5-phosphoribosylamino)pyrimidine -> NAD + 2,5-diamino-6-(5-phospho-D-ribitylamino)pyrimidin-4(3H)-one  (cytoplasm)
   Genes: KLMA_40225

1608. 2,5-diamino-6-(5-phospho-D-ribitylamino)pyrimidin-4(3H)-one:NAD+ 1'-oxidoreductase
   NAD + 2,5-diamino-6-(5-phospho-D-ribitylamino)pyrimidin-4(3H)-one -> H+ + NADH + 2,5-diamino-4-hydroxy-6-(5-phosphoribosylamino)pyrimidine  (cytoplasm)
   Genes: KLMA_40225

1609. 2,5-diamino-6-(5-phospho-D-ribitylamino)pyrimidin-4(3H)-one:NADP+ 1'-oxidoreductase
   H+ + NADPH + 2,5-diamino-4-hydroxy-6-(5-phosphoribosylamino)pyrimidine -> NADP(+) + 2,5-diamino-6-(5-phospho-D-ribitylamino)pyrimidin-4(3H)-one  (cytoplasm)
   Genes: KLMA_40225

1610. Pyridoxine:NADP+ 4-oxidoreductase
   NADP(+) + pyridoxine -> H+ + NADPH + pyridoxal  (cytoplasm)
   Genes: KLMA_30365

1611. ATP:pyridoxal 5'-phosphotransferase
   ATP + pyridoxal -> H+ + ADP + pyridoxal 5-phosphate  (cytoplasm)
   Genes: KLMA_10714

1612. ATP:pyridoxal 5'-phosphotransferase
   ATP + pyridoxal -> H+ + ADP + pyridoxal 5-phosphate  (cytoplasm)
   Genes: KLMA_30504

1613. NADP+ 2'-phosphohydrolase
   H2O + NADP(+) -> NAD + phosphate  (cytoplasm)
   Genes: KLMA_70102

1614. (R)-Pantoate:NADP+ 2-oxidoreductase
   NADP(+) + (R)-pantoate -> H+ + NADPH + 2-dehydropantoate  (cytoplasm)
   Genes: KLMA_30545

1615. (R)-Pantoate:NADP+ 2-oxidoreductase
   H+ + NADPH + 2-dehydropantoate -> NADP(+) + (R)-pantoate  (cytoplasm)
   Genes: KLMA_30545

1616. (R)-Pantoate:beta-alanine ligase (AMP-forming)
   ATP + beta-alanine + (R)-pantoate -> H+ + AMP + diphosphate + (R)-pantothenate  (cytoplasm)
   Genes: KLMA_70385

1617. ATP:pantothenate 4'-phosphotransferase
   2 H+ + ATP + (R)-pantothenate -> ADP + (R)-4-phosphopantothenic acid  (cytoplasm)
   Genes: KLMA_10036

1618. dihydrofolate:NADP+ oxidoreductase
   NADP(+) + dihydrofolic acid -> H+ + NADPH + folate  (cytoplasm)
   Genes: KLMA_20779

1619. 5,6,7,8-tetrahydrofolate:NADP+ oxidoreductase
   4 H+ + 2 NADPH + folate -> 2 NADP(+) + THF  (cytoplasm)
   Genes: KLMA_20779

1620. 6-oxohexanoate:NADP oxidoreductase
   H2O + NADP(+) + adipate semialdehyde -> H+ + NADPH + adipate  (cytoplasm)
   Genes: KLMA_20673

1621. 6-oxohexanoate:NADP oxidoreductase
   H+ + NADPH + adipate -> H2O + NADP(+) + adipate semialdehyde  (cytoplasm)
   Genes: KLMA_20673

1622. 6-oxohexanoate:NADP oxidoreductase
   H2O + NADP(+) + adipate semialdehyde -> H+ + NADPH + adipate  (cytoplasm)
   Genes: KLMA_50012

1623. 6-oxohexanoate:NADP oxidoreductase
   H+ + NADPH + adipate -> H2O + NADP(+) + adipate semialdehyde  (cytoplasm)
   Genes: KLMA_50012

1624. 6-oxohexanoate:NADP oxidoreductase
   H2O + NADP(+) + adipate semialdehyde -> H+ + NADPH + adipate  (cytoplasm)
   Genes: KLMA_40404

1625. 6-oxohexanoate:NADP oxidoreductase
   H+ + NADPH + adipate -> H2O + NADP(+) + adipate semialdehyde  (cytoplasm)
   Genes: KLMA_40404

1626. 6-oxohexanoate:NADP oxidoreductase
   H2O + NADP(+) + adipate semialdehyde -> H+ + NADPH + adipate  (cytoplasm)
   Genes: KLMA_10742

1627. 6-oxohexanoate:NADP oxidoreductase
   H+ + NADPH + adipate -> H2O + NADP(+) + adipate semialdehyde  (cytoplasm)
   Genes: KLMA_10742

1628. 6-oxohexanoate:NADP oxidoreductase
   H2O + NADP(+) + adipate semialdehyde -> H+ + NADPH + adipate  (cytoplasm)
   Genes: KLMA_20672

1629. 6-oxohexanoate:NADP oxidoreductase
   H+ + NADPH + adipate -> H2O + NADP(+) + adipate semialdehyde  (cytoplasm)
   Genes: KLMA_20672

1630. 6-Hydroxyhexanoate:NADP+ oxidoreductase
   NADP(+) + 6-hydroxyhexanoic acid -> H+ + NADPH + adipate semialdehyde  (cytoplasm)
   Genes: KLMA_40102

1631. 6-Hydroxyhexanoate:NADP+ oxidoreductase
   H+ + NADPH + adipate semialdehyde -> NADP(+) + 6-hydroxyhexanoic acid  (cytoplasm)
   Genes: KLMA_40102

1632. 6-Hydroxyhexanoate:NADP+ oxidoreductase
   NADP(+) + 6-hydroxyhexanoic acid -> H+ + NADPH + adipate semialdehyde  (cytoplasm)
   Genes: KLMA_40220

1633. 6-Hydroxyhexanoate:NADP+ oxidoreductase
   H+ + NADPH + adipate semialdehyde -> NADP(+) + 6-hydroxyhexanoic acid  (cytoplasm)
   Genes: KLMA_40220

1634. 6-Hydroxyhexanoate:NADP+ oxidoreductase
   NADP(+) + 6-hydroxyhexanoic acid -> H+ + NADPH + adipate semialdehyde  (cytoplasm)
   Genes: KLMA_80306

1635. 6-Hydroxyhexanoate:NADP+ oxidoreductase
   H+ + NADPH + adipate semialdehyde -> NADP(+) + 6-hydroxyhexanoic acid  (cytoplasm)
   Genes: KLMA_80306

1636. 6-Hydroxyhexanoate:NADP+ oxidoreductase
   NADP(+) + 6-hydroxyhexanoic acid -> H+ + NADPH + adipate semialdehyde  (cytoplasm)
   Genes: KLMA_20158

1637. 6-Hydroxyhexanoate:NADP+ oxidoreductase
   H+ + NADPH + adipate semialdehyde -> NADP(+) + 6-hydroxyhexanoic acid  (cytoplasm)
   Genes: KLMA_20158

1638. 6-Hydroxyhexanoate:NADP+ oxidoreductase
   NADP(+) + 6-hydroxyhexanoic acid -> H+ + NADPH + adipate semialdehyde  (cytoplasm)
   Genes: KLMA_80339

1639. 6-Hydroxyhexanoate:NADP+ oxidoreductase
   H+ + NADPH + adipate semialdehyde -> NADP(+) + 6-hydroxyhexanoic acid  (cytoplasm)
   Genes: KLMA_80339

1640. 6-Hydroxyhexanoate:NADP+ oxidoreductase
   NADP(+) + 6-hydroxyhexanoic acid -> H+ + NADPH + adipate semialdehyde  (cytoplasm)
   Genes: KLMA_60425

1641. 6-Hydroxyhexanoate:NADP+ oxidoreductase
   H+ + NADPH + adipate semialdehyde -> NADP(+) + 6-hydroxyhexanoic acid  (cytoplasm)
   Genes: KLMA_60425

1642. carboxyphosphamide:NADP+ oxidoreductase
   H2O + NADP(+) + aldophosphamide -> H+ + NADPH + carboxyphosphamide  (cytoplasm)
   Genes: KLMA_20673

1643. carboxyphosphamide:NAD+ oxidoreductase
   H+ + NADH + carboxyphosphamide -> H2O + NAD + aldophosphamide  (cytoplasm)
   Genes: KLMA_20673

1644. 4-glutathionyl cyclophosphamide hydrolase
   glutathione + aldophosphamide -> H+ + H2O + 4-glutathionyl cyclophosphamide  (cytoplasm)
   Genes: KLMA_50619

1645. carboxyphosphamide:NAD+ oxidoreductase
   H2O + NAD + aldophosphamide -> H+ + NADH + carboxyphosphamide  (cytoplasm)
   Genes: KLMA_20673

1646. carboxyphosphamide:NAD+ oxidoreductase
   H+ + NADH + carboxyphosphamide -> H2O + NAD + aldophosphamide  (cytoplasm)
   Genes: KLMA_50012

1647. carboxyphosphamide:NAD+ oxidoreductase
   H2O + NAD + aldophosphamide -> H+ + NADH + carboxyphosphamide  (cytoplasm)
   Genes: KLMA_50012

1648. carboxyphosphamide:NAD+ oxidoreductase
   H+ + NADH + carboxyphosphamide -> H2O + NAD + aldophosphamide  (cytoplasm)
   Genes: KLMA_40404

1649. carboxyphosphamide:NAD+ oxidoreductase
   H2O + NAD + aldophosphamide -> H+ + NADH + carboxyphosphamide  (cytoplasm)
   Genes: KLMA_40404

1650. carboxyphosphamide:NAD+ oxidoreductase
   H+ + NADH + carboxyphosphamide -> H2O + NAD + aldophosphamide  (cytoplasm)
   Genes: KLMA_10742

1651. carboxyphosphamide:NAD+ oxidoreductase
   H2O + NAD + aldophosphamide -> H+ + NADH + carboxyphosphamide  (cytoplasm)
   Genes: KLMA_10742

1652. carboxyphosphamide:NAD+ oxidoreductase
   H+ + NADH + carboxyphosphamide -> H2O + NAD + aldophosphamide  (cytoplasm)
   Genes: KLMA_20672

1653. carboxyphosphamide:NAD+ oxidoreductase
   H2O + NAD + aldophosphamide -> H+ + NADH + carboxyphosphamide  (cytoplasm)
   Genes: KLMA_20672

1654. carboxyphosphamide:NADP+ oxidoreductase
   H+ + NADPH + carboxyphosphamide -> H2O + NADP(+) + aldophosphamide  (cytoplasm)
   Genes: KLMA_20673

1655. carboxyphosphamide:NADP+ oxidoreductase
   H2O + NADP(+) + aldophosphamide -> H+ + NADPH + carboxyphosphamide  (cytoplasm)
   Genes: KLMA_50012

1656. carboxyphosphamide:NADP+ oxidoreductase
   H+ + NADPH + carboxyphosphamide -> H2O + NADP(+) + aldophosphamide  (cytoplasm)
   Genes: KLMA_50012

1657. carboxyphosphamide:NADP+ oxidoreductase
   H2O + NADP(+) + aldophosphamide -> H+ + NADPH + carboxyphosphamide  (cytoplasm)
   Genes: KLMA_40404

1658. carboxyphosphamide:NADP+ oxidoreductase
   H+ + NADPH + carboxyphosphamide -> H2O + NADP(+) + aldophosphamide  (cytoplasm)
   Genes: KLMA_40404

1659. carboxyphosphamide:NADP+ oxidoreductase
   H2O + NADP(+) + aldophosphamide -> H+ + NADPH + carboxyphosphamide  (cytoplasm)
   Genes: KLMA_10742

1660. carboxyphosphamide:NADP+ oxidoreductase
   H+ + NADPH + carboxyphosphamide -> H2O + NADP(+) + aldophosphamide  (cytoplasm)
   Genes: KLMA_10742

1661. carboxyphosphamide:NADP+ oxidoreductase
   H2O + NADP(+) + aldophosphamide -> H+ + NADPH + carboxyphosphamide  (cytoplasm)
   Genes: KLMA_20672

1662. carboxyphosphamide:NADP+ oxidoreductase
   H+ + NADPH + carboxyphosphamide -> H2O + NADP(+) + aldophosphamide  (cytoplasm)
   Genes: KLMA_20672

1663. (3R)-3-Hydroxyacyl-CoA:NADP+ oxidoreductase
   NADP(+) + (3R)-3-hydroxyacyl-CoA -> H+ + NADPH + 3-oxoacyl-CoA  (cytoplasm)
   Genes: KLMA_30357

1664. (3R)-3-Hydroxyacyl-CoA:NADP+ oxidoreductase
   H+ + NADPH + 3-oxoacyl-CoA -> NADP(+) + (3R)-3-hydroxyacyl-CoA  (cytoplasm)
   Genes: KLMA_30357

1665. D-Arabinose:NADP+ 1-oxidoreductase
   NADP(+) + D-arabinose -> H+ + NADPH + D-arabinono-1,4-lactone  (cytoplasm)
   Genes: KLMA_30577

1666. D-Arabinose:NAD+ 1-oxidoreductase
   H+ + NADH + D-arabinono-1,4-lactone -> NAD + D-arabinose  (cytoplasm)
   Genes: KLMA_30577

1667. D-Arabinose:NAD+ 1-oxidoreductase
   NAD + D-arabinose -> H+ + NADH + D-arabinono-1,4-lactone  (cytoplasm)
   Genes: KLMA_30577

1668. D-Arabinose:NAD+ 1-oxidoreductase
   H+ + NADH + D-arabinono-1,4-lactone -> NAD + D-arabinose  (cytoplasm)
   Genes: KLMA_40310

1669. D-Arabinose:NAD+ 1-oxidoreductase
   NAD + D-arabinose -> H+ + NADH + D-arabinono-1,4-lactone  (cytoplasm)
   Genes: KLMA_40310

1670. D-Arabinose:NADP+ 1-oxidoreductase
   H+ + NADPH + D-arabinono-1,4-lactone -> NADP(+) + D-arabinose  (cytoplasm)
   Genes: KLMA_30577

1671. S-(hydroxymethyl)glutathione:NADP+ oxidoreductase
   NADP(+) + S-(hydroxymethyl)glutathione -> NADPH + S-formylglutathione  (cytoplasm)
   Genes: KLMA_50315

1672. S-Formylglutathione hydrolase
   H2O + S-formylglutathione -> H+ + formate + glutathione  (cytoplasm)
   Genes: KLMA_50082

1673. D-ribulose 5-phosphate formate-lyase (L-3,4-dihydroxybutan-2-one 4-phosphate-forming)
   formate + 2-hydroxy-3-oxobutyl phosphate -> H+ + D-ribulose 5-phosphate  (cytoplasm)
   Genes: KLMA_50270

1674. D-ribulose 5-phosphate formate-lyase (L-3,4-dihydroxybutan-2-one 4-phosphate-forming)
   H+ + D-ribulose 5-phosphate -> formate + 2-hydroxy-3-oxobutyl phosphate  (cytoplasm)
   Genes: KLMA_50270

1675. 5-amino-6-(D-ribitylamino)uracil butanedionetransferase
   5-amino-6-(D-ribitylamino)uracil + 2-hydroxy-3-oxobutyl phosphate -> 3 H+ + 2 H2O + phosphate + 6,7-dimethyl-8-(1-D-ribityl)lumazine  (cytoplasm)
   Genes: KLMA_20629

1676. 6,7-Dimethyl-8-(1-D-ribityl)lumazine:6,7-dimethyl-8-(1-D-ribityl)lumazine 2,3-butanediyltransferase
   H+ + 2 6,7-dimethyl-8-(1-D-ribityl)lumazine -> 5-amino-6-(D-ribitylamino)uracil + riboflavin  (cytoplasm)
   Genes: KLMA_50467

1677. ATP:riboflavin 5'-phosphotransferase
   ATP + riboflavin -> H+ + ADP + FMN  (cytoplasm)
   Genes: KLMA_30523

1678. ATP:FMN adenylyltransferase
   H+ + ATP + FMN -> diphosphate + FAD  (cytoplasm)
   Genes: KLMA_70404

1679. riboflavin-5-phosphate phosphohydrolase (acid optimum)
   H2O + FMN -> phosphate + riboflavin  (cytoplasm)
   Genes: KLMA_40003

1680. riboflavin-5-phosphate phosphohydrolase (acid optimum)
   H2O + FMN -> phosphate + riboflavin  (cytoplasm)
   Genes: KLMA_80301

1681. Formate:tetrahydrofolate ligase (ADP-forming)
   ATP + formate + THF -> 2 H+ + ADP + phosphate + 10-formyl-THF  (cytoplasm)
   Genes: KLMA_60087

1682. 10-Formyltetrahydrofolate:5'-phosphoribosylglycinamide formyltransferase
   H+ + 5-phospho-ribosyl-glycineamide + 10-formyl-THF -> THF + 5-phosphoribosyl-N-formylglycineamide  (cytoplasm)
   Genes: KLMA_30650

1683. S-aminomethyldihydrolipoylprotein:(6S)-tetrahydrofolate aminomethyltransferase (ammonia-forming)
   THF + S(8)-aminomethyldihydrolipoylprotein -> H+ + ammonium + 5,10-methylenetetrahydrofolate + dihydrolipoylprotein  (cytoplasm)
   Genes: KLMA_50231

1684. dihydrolipoylprotein:NAD+ oxidoreductase
   NAD + dihydrolipoylprotein -> H+ + NADH + lipoylprotein  (cytoplasm)
   Genes: KLMA_60420

1685. glycine:lipoylprotein oxidoreductase (decarboxylating and acceptor-aminomethylating)
   L-glycine + lipoylprotein -> CO2 + S(8)-aminomethyldihydrolipoylprotein  (cytoplasm)
   Genes: KLMA_50333

1686. Formate:tetrahydrofolate ligase (ADP-forming)
   ATP + formate + THF -> 2 H+ + ADP + phosphate + 10-formyl-THF  (cytoplasm)
   Genes: KLMA_70359

1687. 5,10-Methenyltetrahydrofolate 5-hydrolase (decyclizing)
   H+ + 10-formyl-THF -> H2O + 5,10-methenyl-THF  (cytoplasm)
   Genes: KLMA_60087

1688. 5,10-Methenyltetrahydrofolate 5-hydrolase (decyclizing)
   H2O + 5,10-methenyl-THF -> H+ + 10-formyl-THF  (cytoplasm)
   Genes: KLMA_60087

1689. 5,10-Methenyltetrahydrofolate 5-hydrolase (decyclizing)
   H+ + 10-formyl-THF -> H2O + 5,10-methenyl-THF  (cytoplasm)
   Genes: KLMA_70359

1690. 5,10-Methenyltetrahydrofolate 5-hydrolase (decyclizing)
   H2O + 5,10-methenyl-THF -> H+ + 10-formyl-THF  (cytoplasm)
   Genes: KLMA_70359

1691. 5-phospho-ribosyl-glycineamide[c]+5,10-methenyl-THF[c]+H2O[c] => 5-phosphoribosyl-N-formylglycineamide[c]+H+[c]+THF[c]
   H2O + 5-phospho-ribosyl-glycineamide + 5,10-methenyl-THF -> THF + 5-phosphoribosyl-N-formylglycineamide  (cytoplasm)
   Genes: KLMA_30650

1692. D-glyceraldehyde 3-phosphate[c]+D-ribulose 5-phosphate[c]+L-glutamine[c]=>3 H2O[c]+L-glutamate[c]+phosphate[c]+pyridoxal 5-phosphate[c]
   D-glyceraldehyde 3-phosphate + D-ribulose 5-phosphate + L-glutamine -> H+ + 3 H2O + phosphate + L-glutamate + pyridoxal 5-phosphate  (cytoplasm)
   Genes: KLMA_30726

1693. S-(hydroxymethyl)glutathione dehydrogenase
   NADH + S-formylglutathione -> NAD + S-(hydroxymethyl)glutathione  (cytoplasm)
   Genes: KLMA_50315

1694. S-(hydroxymethyl)glutathione dehydrogenase
   NAD + S-(hydroxymethyl)glutathione -> NADH + S-formylglutathione  (cytoplasm)
   Genes: KLMA_50315

1695. S-(hydroxymethyl)glutathione dehydrogenase
   NADH + S-formylglutathione -> NAD + S-(hydroxymethyl)glutathione  (cytoplasm)
   Genes: KLMA_40624

1696. S-(hydroxymethyl)glutathione dehydrogenase
   NAD + S-(hydroxymethyl)glutathione -> NADH + S-formylglutathione  (cytoplasm)
   Genes: KLMA_40624

1697. S-(hydroxymethyl)glutathione:NADP+ oxidoreductase
   NADP(+) + S-(hydroxymethyl)glutathione -> NADPH + S-formylglutathione  (cytoplasm)
   Genes: KLMA_40624

1698. squalene synthase
   2 diphosphate + NADP(+) + squalene -> H+ + NADPH + 2 farnesyl diphosphate  (cytoplasm)
   Genes: KLMA_20722

1699. Farnesyl-diphosphate:farnesyl-diphosphate farnesyltransferase
   2 farnesyl diphosphate -> diphosphate + presqualene diphosphate  (cytoplasm)
   Genes: KLMA_20722

1700. Presqualene diphosphate:farnesyl-diphosphate farnesyltransferase
   H+ + NADPH + presqualene diphosphate -> diphosphate + NADP(+) + squalene  (cytoplasm)
   Genes: KLMA_20722

1701. Squalene,hydrogen-donor:oxygen oxidoreductase (2,3-epoxidizing)
   H+ + NADPH + oxygen + squalene -> H2O + NADP(+) + (S)-2,3-epoxysqualene  (cytoplasm)
   Genes: KLMA_30204

1702. (S)-2,3-Epoxysqualene mutase (cyclizing, lanosterol-forming)
   (S)-2,3-epoxysqualene -> lanosterol  (cytoplasm)
   Genes: KLMA_30341

1703. Lanosterol,NADPH:oxygen oxidoreductase (14-methyl cleaving)
   2 H+ + 3 NADPH + 3 oxygen + lanosterol -> 4 H2O + 3 NADP(+) + formate + 4,4-dimethyl-5alpha-cholesta-8,14,24-trien-3beta-ol  (cytoplasm)
   Genes: KLMA_20551

1704. 4,4-dimethyl-5a-cholesta-8,24-dien-3b-ol:NADP+ D14-oxidoreductase
   H+ + NADPH + 4,4-dimethyl-5alpha-cholesta-8,14,24-trien-3beta-ol -> NADP(+) + 14-demethyllanosterol  (cytoplasm)
   Genes: KLMA_80276

1705. 14-demethyllanosterol[c]+3 H+[c]+3 NADPH[c]+3 oxygen[c]=>4alpha-methylzymosterol-4-carboxylate[c]+4 H2O[c]+3 NADP(+)[c]
   3 H+ + 3 NADPH + 3 oxygen + 14-demethyllanosterol -> 4 H2O + 3 NADP(+) + 4alpha-methylzymosterol-4-carboxylate  (cytoplasm)
   Genes: KLMA_50284

1706. protoheme IX farnesyltransferase
   2 H+ + H2O + farnesyl diphosphate + ferroheme b -> diphosphate + heme o  (cytoplasm)
   Genes: KLMA_30468

1707. heme o[c]<=>heme a[c]
   H2O + heme o -> 4 H+ + heme a  (cytoplasm)
   Genes: KLMA_20033

1708. heme o[c]<=>heme a[c]
   4 H+ + heme a -> H2O + heme o  (cytoplasm)
   Genes: KLMA_20033

1709. (2E,6E)-farnesyl-diphosphate:isopentenyl-diphosphate farnesyltranstransferase (adding 3 isopentenyl units)
   3 H+ + farnesyl diphosphate + 3 isopentenyl diphosphate -> 3 diphosphate + hexaprenyl diphosphate  (cytoplasm)
   Genes: KLMA_60114

1710. trans,trans-Farnesyl-diphosphate:isopentenyl-diphosphate farnesyltranstransferase
   farnesyl diphosphate + isopentenyl diphosphate -> diphosphate + geranylgeranyl diphosphate  (cytoplasm)
   Genes: KLMA_10752

1711. geranylgeranyl-diphosphate:isopentenyl-diphosphate transferase (adding 2 isopentenyl units)
   3 H+ + 2 isopentenyl diphosphate + geranylgeranyl diphosphate -> 2 diphosphate + hexaprenyl diphosphate  (cytoplasm)
   Genes: KLMA_60114

1712. (2E,6E)-farnesyl-diphosphate:isopentenyl-diphosphate cistransferase (adding 8 isopentenyl units)
   farnesyl diphosphate + 8 isopentenyl diphosphate -> 8 diphosphate + di-trans,poly-cis-Undecaprenyl diphosphate  (cytoplasm)
   Genes: KLMA_60506

1713. (2E,6E)-farnesyl-diphosphate:isopentenyl-diphosphate cistransferase (adding 8 isopentenyl units)
   8 diphosphate + di-trans,poly-cis-Undecaprenyl diphosphate -> farnesyl diphosphate + 8 isopentenyl diphosphate  (cytoplasm)
   Genes: KLMA_60506

1714. squalene synthase
   H+ + NADPH + 2 farnesyl diphosphate -> 2 diphosphate + NADP(+) + squalene  (cytoplasm)
   Genes: KLMA_20722

1715. dehydrodolichyl diphosphate synthase
   farnesyl diphosphate + 13 isopentenyl diphosphate -> 13 diphosphate + Dehydrodolichol diphosphate  (cytoplasm)

1716. polyprenyl diphosphate phosphatase
   Dehydrodolichol diphosphate -> diphosphate + di-trans-poly-cis-polyprenol  (cytoplasm)

1717. polyprenol reductase
   NADPH + di-trans-poly-cis-polyprenol -> NADP(+) + dolichol  (cytoplasm)

1718. CTP:dolichol O-phosphotransferase
   CTP + dolichol -> H+ + CDP + dolichyl phosphate  (cytoplasm)
   Genes: KLMA_60419

1719. CDP phosphohydrolase
   H2O + CDP -> H+ + phosphate + CMP  (cytoplasm)
   Genes: KLMA_50381

1720. 2'-Deoxycytidine diphosphate:oxidized-thioredoxin 2'-oxidoreductase
   TRX1 + CDP -> H2O + TRX1 disulphide + dCDP  (cytoplasm)
   Genes: KLMA_50048

1721. ATP:dCMP phosphotransferase
   ADP + dCDP -> ATP + dCMP  (cytoplasm)
   Genes: KLMA_40365

1722. dCMP aminohydrolase
   H+ + H2O + dCMP -> ammonium + dUMP  (cytoplasm)
   Genes: KLMA_20752

1723. ATP:dUMP phosphotransferase
   ATP + dUMP -> ADP + dUDP  (cytoplasm)
   Genes: KLMA_50226

1724. 2'-Deoxyuridine 5'-monophosphate phosphohydrolase
   H2O + dUMP -> phosphate + 2'-deoxyuridine  (cytoplasm)
   Genes: KLMA_30643

1725. deoxyuridine:orthophosphate 2-deoxy-D-ribosyltransferase;
   phosphate + 2'-deoxyuridine -> 2-deoxy-D-ribose 1-phosphate + uracil  (cytoplasm)
   Genes: KLMA_70249

1726. uracil hydro-lyase (adding D-ribose 5-phosphate;pseudouridine-5'-phosphate-forming)
   D-ribose 5-phosphate + uracil -> H2O + pseudouridine 5-phosphate  (cytoplasm)
   Genes: KLMA_70448

1727. uracil hydro-lyase (adding D-ribose 5-phosphate;pseudouridine-5'-phosphate-forming)
   H2O + pseudouridine 5-phosphate -> D-ribose 5-phosphate + uracil  (cytoplasm)
   Genes: KLMA_70448

1728. ATP:D-ribose 5-phosphotransferase
   H+ + ADP + D-ribose 5-phosphate -> ATP + D-ribose  (cytoplasm)
   Genes: KLMA_10157

1729. D-ribose-5-phosphate aldose-ketose-isomerase
   D-ribose 5-phosphate -> D-ribulose 5-phosphate  (cytoplasm)
   Genes: KLMA_80221

1730. D-Ribose 1,5-phosphomutase
   D-ribose 5-phosphate -> alpha-D-ribose 1-phosphate  (cytoplasm)
   Genes: KLMA_30099

1731. D-Ribose 1,5-phosphomutase
   D-ribose 5-phosphate -> alpha-D-ribose 1-phosphate  (cytoplasm)
   Genes: KLMA_80051

1732. 2'-Deoxyuridine 5'-monophosphate phosphohydrolase
   H2O + dUMP -> phosphate + 2'-deoxyuridine  (cytoplasm)
   Genes: KLMA_30679

1733. 2'-Deoxycytidine 5'-monophosphate phosphohydrolase
   H2O + dCMP -> phosphate + deoxycytidine  (cytoplasm)
   Genes: KLMA_30643

1734. ATP:deoxycitidine 5'-phosphotransferase
   ATP + deoxycytidine -> H+ + ADP + dCMP  (cytoplasm)
   Genes: KLMA_60464

1735. 2'-Deoxycytidine 5'-monophosphate phosphohydrolase
   H2O + dCMP -> phosphate + deoxycytidine  (cytoplasm)
   Genes: KLMA_30679

1736. Deoxycytidine aminohydrolase
   H+ + H2O + deoxycytidine -> ammonium + 2'-deoxyuridine  (cytoplasm)
   Genes: KLMA_50565

1737. ATP:dCMP phosphotransferase
   ATP + dCMP -> ADP + dCDP  (cytoplasm)
   Genes: KLMA_40365

1738. ATP:dCDP phosphotransferase
   H+ + ATP + dCDP -> ADP + dCTP  (cytoplasm)
   Genes: KLMA_10663

1739. ATP:dCDP phosphotransferase
   ADP + dCTP -> H+ + ATP + dCDP  (cytoplasm)
   Genes: KLMA_10663

1740. dCTP:uridine 5'-phosphotransferase
   uridine + dCTP -> 2 H+ + UMP + dCDP  (cytoplasm)
   Genes: KLMA_50229

1741. dCTP:uridine 5'-phosphotransferase
   uridine + dCTP -> 2 H+ + UMP + dCDP  (cytoplasm)
   Genes: KLMA_60464

1742. dCTP:cytidine 5'-phosphotransferase
   cytidine + dCTP -> 2 H+ + CMP + dCDP  (cytoplasm)
   Genes: KLMA_50229

1743. dCTP:cytidine 5'-phosphotransferase
   cytidine + dCTP -> 2 H+ + CMP + dCDP  (cytoplasm)
   Genes: KLMA_60464

1744. NADPH:oxidized-thioredoxin oxidoreductase
   H+ + NADPH + TRX1 disulphide -> NADP(+) + TRX1  (cytoplasm)
   Genes: KLMA_10682

1745. 2'-Deoxyguanosine 5'-triphosphate:oxydized-thioredoxin 2'-oxidoreductase
   GTP + TRX1 -> H2O + TRX1 disulphide + dGTP  (cytoplasm)
   Genes: KLMA_60077